Pentose phosphate pathway in Staphylococcus haemolyticus
Subsystem of 1283.980 (emmamglass/PATHGENN), a genome-scale metabolic model of Staphylococcus haemolyticus. It holds 21 reactions and 30 genes.
The model file names no subsystems; reactions are grouped by the subsystem or pathway that their identifiers have in BiGG, VMH, KEGG or MetaCyc, so a group may be only a fragment of its pathway.
Identifiers like lbw:C3V36_05180 are KEGG genes, often of other species, which seem to stand in for this genome's matching genes.

reaction | equation | compartment | EC | gene rule | PMID
rxn33469_c: Ribokinase | ATP + D-Ribose <-> ADP + ribose-5-phosphate + H+ | cytosol | 2.7.1.15 | lbw:C3V36_05180 or eio:H9L01_01590 or vga:BSQ33_03655 or mbj:KQ51_01759 or sha:SH0175 | -
rxn38284_c: 5-phosphoribose isomerase | ribose-5-phosphate <-> D-Ribulose5-phosphate | cytosol | 5.3.1.6 | tte:TTE0146 or pcay:FRD00_24375 or sha:SH0720 | -
rxn28146_c: Erythrose-4-Phosphate Epimerase | D-Ribulose5-phosphate <-> D-Xylulose5-phosphate | cytosol | 5.1.3.1 | sha:SH1693 | -
rxn34273_c: Transketolase | D-Xylulose5-phosphate + alpha-D-Ribose 5-phosphate <-> Glyceraldehyde3-phosphate + Sedoheptulose7-phosphate | cytosol | 2.2.1.1 | shh:ShL2_01442 or apv:Apar_0129 | -
rxn33318_c: Transaldolase | Glyceraldehyde3-phosphate + Sedoheptulose7-phosphate <-> D-Erythrose4-phosphate + D-fructose-6-phosphate | cytosol | 2.2.1.2 | sha:SH1145 | -
rxn27536_c: D-Fructose 6-phosphate:D-glyceraldehyde-3-phosphate glycolaldehyde transferase | D-Xylulose5-phosphate + D-Erythrose4-phosphate <-> Glyceraldehyde3-phosphate + 6-O-phosphonato-beta-D-fructofuranose | cytosol | 2.2.1.1 | shh:ShL2_01442 or apv:Apar_0129 | -
rxn00784_c: 2-Deoxy-D-Ribose-5-Phosphate Acetaldehyde-Lyase (D-Glyceraldehyde-3-Phosphate-Forming) | deoxyribose-5-phosphate <-> Acetaldehyde + Glyceraldehyde3-phosphate | cytosol | 4.1.2.4 | shh:ShL2_00788 | -
rxn16622_c: D-Arabino-Hex-3-Ulose-6-Phosphate Isomerase | D-arabino-6-Phospho-hex-3-ulose <-> 6-O-phosphonato-beta-D-fructofuranose | cytosol | 5.3.1.27 | shom:EGX58_03325 | -
rxn38009_c: Phosphogluconate Dehydrogenase (Decarboxylating) | NADP + 6-Phospho-D-gluconate <-> NADPH + CO2 + D-Ribulose5-phosphate | cytosol | 1.1.1.351, 1.1.1.44 | sha:SH1406 or snu:SPNA45_01674 or mkr:MKOR_00050 | -
rxn03643_c: D-Arabino-Hex-3-Ulose-6-Phosphate Formaldehyde-Lyase (D-Ribulose-5-Phosphate-Forming) | Formaldehyde + D-Ribulose5-phosphate <-> D-arabino-6-Phospho-hex-3-ulose | cytosol | 4.1.2.43 | shom:EGX58_03330 | -
rxn38273_c: 5-phosphoribose pyrophosphorylase | ATP + ribose-5-phosphate <-> AMP + H+ + PRPP | cytosol | 2.7.6.1 | sha:SH2511 | -
rxn27876_c: ATP:(R)-glycerate 2-phosphotransferase | ATP + Glycerate <-> ADP + H+ + 2-Phospho-D-glycerate | cytosol | 2.7.1.-, 2.7.1.165, 2.7.1.31 | sha:SH2149 or shh:ShL2_00530 or caer:CSV91_07250 | -
rxn38115_c: 6-phosphoglucose dehydrogenase | NADP + beta-D-Glucose 6-phosphate <-> NADPH + H+ + 6-phospho-D-glucono-1-5-lactone | cytosol | 1.1.1.49 | shh:ShL2_01293 | -
rxn19018_c: 6-Phosphogluconolactonase | 6-phospho-D-glucono-1-5-lactone + H2O <-> 6-Phospho-D-gluconate + H+ | cytosol | 3.1.1.31 | sha:SH1032 | -
rxn34226_c: Gluconokinase | ATP + GLCN <-> ADP + H+ + 6-Phospho-D-gluconate | cytosol | 2.7.1.12 | sha:SH0575 | -
rxn34262_c: Phosphoglucomutase | Ribose 1-phosphate <-> alpha-D-Ribose 5-phosphate | cytosol | 5.4.2.2, 5.4.2.7 | sha:SH0301 or salx:SALLE_v1c03860 or sha:SH0899 | -
rxn01109_c: beta-D-Glucose:NADP+ 1-oxoreductase | NADP + beta-D-Glucose <-> NADPH + H+ + Gluconolactone | cytosol | 1.1.1.119, 1.1.1.47 | sha:SH0795 | -
rxn01107_c: D-Glucono-1,5-lactone lactonohydrolase | Gluconolactone + H2O <-> GLCN + H+ | cytosol | 3.1.1.17 | lyg:C1N55_02070 | -
rxn01108_c: beta-D-Glucose:NAD+ 1-oxoreductase | NAD + beta-D-Glucose <-> NADH + H+ + Gluconolactone | cytosol | 1.1.1.118, 1.1.1.47 | sha:SH0795 | -
rxn01986_c: 2-Deoxy-D-ribose 1-phosphate 1,5-phosphomutase | deoxyribose-1-phosphate <-> deoxyribose-5-phosphate | cytosol | 5.4.2.7 | sha:SH0899 | -
rxn01987_c: Deoxyribokinase | deoxyribose-5-phosphate + ADP + H+ <-> Thyminose + ATP | cytosol | 2.7.1.15 | lbw:C3V36_05180 or eio:H9L01_01590 or vga:BSQ33_03655 or mbj:KQ51_01759 or sha:SH0175 | -

Genes: lbw:C3V36_05180, eio:H9L01_01590, vga:BSQ33_03655, mbj:KQ51_01759, sha:SH0175, sha:SH1145, tte:TTE0146, pcay:FRD00_24375, sha:SH0720, shh:ShL2_00788, shh:ShL2_01442, apv:Apar_0129, sha:SH2149, shh:ShL2_00530, caer:CSV91_07250, sha:SH1032, sha:SH1693, sha:SH1406, snu:SPNA45_01674, mkr:MKOR_00050, sha:SH2511, shh:ShL2_01293, lyg:C1N55_02070, sha:SH0575, sha:SH0301, salx:SALLE_v1c03860, sha:SH0899, shom:EGX58_03330, shom:EGX58_03325, sha:SH0795